Pinene, camphor and geraniol degradation - Bacillus sp. Man122
KEGG pathway bacm00907
Organism: Bacillus sp. Man122 (Prokaryotes > Bacteria > Bacilli > Bacillus)
Genes are placed on KEGG's reference pathway by orthology. The organism may not use every step.
Only part of this genome's gene assignments is listed here.
Class: Metabolism > Metabolism of terpenoids and polyketides

Reactions:
- 3-Hydroxy-3-(4-methylpent-3-en-1-yl)glutaryl-CoA => 7-Methyl-3-oxo-6-octenoyl-CoA. 3-Hydroxy-3-(4-methylpent-3-en-1-yl)glutaryl-CoA <=> 7-Methyl-3-oxo-6-octenoyl-CoA + Acetate (R08090, EC 4.1.3.4). Catalysed by hydroxymethylglutaryl-CoA lyase: ldeG (MAK48_10060).
